Arginine and proline metabolism in Lactobacillus paracasei subsp paracasei 8700 2
Subsystem of AGORA2 Lactobacillus paracasei subsp paracasei 8700 2, a genome-scale metabolic model of Lactobacillus paracasei subsp paracasei 8700 2, version 2.01. It holds 9 reactions and 15 genes.
Reactions are grouped by the subsystem they have in other AGORA2 strains.

1. L-Erythro-4-Hydroxyglutamate:2-Oxoglutarate Aminotransferase (EHGLAT), EC 2.6.1.1
   2-Oxoglutarate + erythro-4-hydroxy-L-glutamate(1-) -> 4-hydroxy-2-oxoglutarate(2-) + L-glutamate  (cytoplasm)
   Genes: 537973.8.peg.1455 or 537973.8.peg.20 or 537973.8.peg.2345

2. 2-dehydro-3-deoxy-phosphogluconate aldolase (DDPGA), EC 4.1.2.14
   4-hydroxy-2-oxoglutarate(2-) <-> glyoxylate + Pyruvate  (cytoplasm)
   Genes: 537973.8.peg.1192 or 537973.8.peg.1470 or (537973.8.peg.1503 and 537973.8.peg.1504) or (537973.8.peg.1545 and 537973.8.peg.1547)

3. glutamate 5-kinase (GLU5K), EC 2.7.2.11
   ATP + L-glutamate -> ADP + L-Glutamate 5-phosphate  (cytoplasm)
   Genes: 537973.8.1859.peg

4. Glutamate-5-semialdehyde dehydrogenase, reversible (G5SDr), EC 1.2.1.41
   L-Glutamate 5-phosphate + H+ + NADPH <-> L-Glutamate 5-semialdehyde + NADP+ + phosphate  (cytoplasm)
   Genes: 537973.8.1858.peg

5. ornithine transacetylase (ORNTAC), EC 2.3.1.35
   N(2)-acetyl-L-ornithine + L-glutamate <-> N-acetyl-L-glutamate(2-) + Ornithine  (cytoplasm)
   Genes: 537973.8.321_17.peg

6. ornithine cyclodeaminase (ORNCD), EC 4.3.1.12
   Ornithine -> Ammonium + L-proline  (cytoplasm)
   Genes: 537973.8.2394.peg

7. L-ProlineNADP+ 5-oxidoreductase (P5CRyr), EC 1.5.1.2
   NADP+ + L-proline <-> 1-Pyrroline-5-carboxylate + 2 H+ + NADPH  (cytoplasm)
   Genes: 537973.8.peg.836

8. L-ProlineNAD+ 5-Oxidoreductase (PRO1x), EC 1.5.1.2, 1.5.99.8
   NAD+ + L-proline -> 1-Pyrroline-5-carboxylate + 2 H+ + NADH  (cytoplasm)
   Genes: 537973.8.peg.836

9. methylthioadenosine nucleosidase (MTAN), EC 3.2.2.16
   5-Methylthioadenosine + H2O -> 5-Methylthio-D-ribose + Adenine  (cytoplasm)
   Genes: 537973.8.peg.215